# C5-Branched dibasic acid metabolism - Stenotrophomonas sp. ASS1
KEGG pathway stes00660
Organism: Stenotrophomonas sp. ASS1 (Prokaryotes > Bacteria > other Gammaproteobacteria > Stenotrophomonas)
Genes are placed on KEGG's reference pathway by orthology. The organism may not use every step.
Class: Metabolism > Carbohydrate metabolism

## Isoleucine biosynthesis, pyruvate => 2-oxobutanoate (module M00535, partly present)
Step 1: Pyruvate => (R)-2-Methylmalate. Reaction R07399. No gene is listed for this step.
Step 2: (R)-2-Methylmalate <=> 2-Methylmaleate. (R)-2-Methylmalate <=> 2-Methylmaleate + H2O (R03896, EC 4.2.1.35). Catalysed by 3-isopropylmalate/(R)-2-methylmalate dehydratase large subunit: leuC (MG068_17205); 3-isopropylmalate/(R)-2-methylmalate dehydratase small subunit: leuD (MG068_17210).
Step 3: 2-Methylmaleate <=> D-erythro-3-Methylmalate. 2-Methylmaleate + H2O <=> D-erythro-3-Methylmalate (R03898, EC 4.2.1.35). Catalysed by 3-isopropylmalate/(R)-2-methylmalate dehydratase large subunit: leuC; 3-isopropylmalate/(R)-2-methylmalate dehydratase small subunit: leuD.
Step 4: D-erythro-3-Methylmalate <=> 2-Oxobutanoate. 2-Oxobutanoate + CO2 + NADH + H+ <=> D-erythro-3-Methylmalate + NAD+ (R00994, EC 1.1.1.85). Catalysed by 3-isopropylmalate dehydrogenase: leuB (MG068_17215).

## Further reactions
Pyruvate => (S)-2-Acetolactate. (S)-2-Acetolactate + CO2 <=> 2 Pyruvate (R00226, EC 2.2.1.6). Catalysed by acetolactate synthase I/II/III large subunit: MG068_09745, MG068_17180; acetolactate synthase II small subunit: MG068_17185.
Itaconate <=> Itaconyl-CoA. ATP + Itaconate + CoA <=> ADP + Orthophosphate + Itaconyl-CoA (R02404, EC 6.2.1.5). Catalysed by succinyl-CoA synthetase alpha subunit: MG068_16330; succinyl-CoA synthetase beta subunit: MG068_16335.
